# Fatty acid metabolism - Cajanus cajan (pigeon pea)
KEGG pathway ccaj01212
Organism: Cajanus cajan (pigeon pea) (Eukaryotes > Plants > Eudicots > Pea family)
Projected from a reference pathway through KEGG orthologs, so not all of it need apply to this organism.
Class: Pathway map

## Fatty acid biosynthesis, elongation (module M00083, complete in this genome)
1. Acetyl-[acyl-carrier protein] + Malonyl-[acyl-carrier protein] => Acetoacetyl-[acp]. Acetyl-[acyl-carrier protein] + Malonyl-[acyl-carrier protein] <=> Acetoacetyl-[acp] + CO2 + Acyl-carrier protein (R04355, EC 2.3.1.179). Catalysed by 3-oxoacyl-[acyl-carrier-protein] synthase II: 109792397, 109808112, 109808574, KASI (109813216), 109818473.
2. Acetoacetyl-[acp] => (3R)-3-Hydroxybutanoyl-[acyl-carrier protein]. (3R)-3-Hydroxybutanoyl-[acyl-carrier protein] + NADP+ <=> Acetoacetyl-[acp] + NADPH + H+ (R04533, EC 1.1.1.100). Catalysed by 3-oxoacyl-[acyl-carrier protein] reductase: 109802090, 109802822, 109803613, 109810737.
3. (3R)-3-Hydroxybutanoyl-[acyl-carrier protein] => But-2-enoyl-[acyl-carrier protein]. (3R)-3-Hydroxybutanoyl-[acyl-carrier protein] <=> But-2-enoyl-[acyl-carrier protein] + H2O (R04428, EC 4.2.1.59). Catalysed by 3-hydroxyacyl-[acyl-carrier-protein] dehydratase: 109804696, 109804876.
4. But-2-enoyl-[acyl-carrier protein] => Butyryl-[acp]. Butyryl-[acp] + NAD+ <=> But-2-enoyl-[acyl-carrier protein] + NADH + H+ (R04429, EC 1.3.1.9). Catalysed by enoyl-[acyl-carrier protein] reductase I: MOD1 (109798476), 109814288. Alternatively: Butyryl-[acp] + NADP+ <=> But-2-enoyl-[acyl-carrier protein] + NADPH + H+ (R04430, EC 1.3.1.10, 1.3.1.-). Catalysed by enoyl-[acyl-carrier protein] reductase I: MOD1, 109814288; mitochondrial enoyl-[acyl-carrier protein] reductase / trans-2-enoyl-CoA reductase: 109806424.
5. Butyryl-[acp] + Malonyl-[acyl-carrier protein] => 3-Oxohexanoyl-[acp]. Butyryl-[acp] + Malonyl-[acyl-carrier protein] <=> 3-Oxohexanoyl-[acp] + CO2 + Acyl-carrier protein (R04952, EC 2.3.1.179). Catalysed by 3-oxoacyl-[acyl-carrier-protein] synthase II: 109792397, 109808112, 109808574, KASI, 109818473.
6. 3-Oxohexanoyl-[acp] => (3R)-3-Hydroxyhexanoyl-[acyl-carrier protein]. (3R)-3-Hydroxyhexanoyl-[acyl-carrier protein] + NADP+ <=> 3-Oxohexanoyl-[acp] + NADPH + H+ (R04953, EC 1.1.1.100). Catalysed by 3-oxoacyl-[acyl-carrier protein] reductase: 109802090, 109802822, 109803613, 109810737.
7. (3R)-3-Hydroxyhexanoyl-[acyl-carrier protein] => trans-Hex-2-enoyl-[acp]. (3R)-3-Hydroxyhexanoyl-[acyl-carrier protein] <=> trans-Hex-2-enoyl-[acp] + H2O (R04954, EC 4.2.1.59). Catalysed by 3-hydroxyacyl-[acyl-carrier-protein] dehydratase: 109804696, 109804876.
8. trans-Hex-2-enoyl-[acp] => Hexanoyl-[acp]. Hexanoyl-[acp] + NAD+ <=> trans-Hex-2-enoyl-[acp] + NADH + H+ (R04955, EC 1.3.1.9). Catalysed by enoyl-[acyl-carrier protein] reductase I: MOD1, 109814288. Alternatively: Hexanoyl-[acp] + NADP+ <=> trans-Hex-2-enoyl-[acp] + NADPH + H+ (R04956, EC 1.3.1.10, 1.3.1.-). Catalysed by enoyl-[acyl-carrier protein] reductase I: MOD1, 109814288; mitochondrial enoyl-[acyl-carrier protein] reductase / trans-2-enoyl-CoA reductase: 109806424.
9. Hexanoyl-[acp] + Malonyl-[acyl-carrier protein] => 3-Oxooctanoyl-[acp]. Hexanoyl-[acp] + Malonyl-[acyl-carrier protein] <=> 3-Oxooctanoyl-[acp] + CO2 + Acyl-carrier protein (R04957, EC 2.3.1.179). Catalysed by 3-oxoacyl-[acyl-carrier-protein] synthase II: 109792397, 109808112, 109808574, KASI, 109818473.
10. 3-Oxooctanoyl-[acp] => (3R)-3-Hydroxyoctanoyl-[acyl-carrier protein]. (3R)-3-Hydroxyoctanoyl-[acyl-carrier protein] + NADP+ <=> 3-Oxooctanoyl-[acp] + NADPH + H+ (R04536, EC 1.1.1.100). Catalysed by 3-oxoacyl-[acyl-carrier protein] reductase: 109802090, 109802822, 109803613, 109810737.
11. (3R)-3-Hydroxyoctanoyl-[acyl-carrier protein] => trans-Oct-2-enoyl-[acp]. (3R)-3-Hydroxyoctanoyl-[acyl-carrier protein] <=> trans-Oct-2-enoyl-[acp] + H2O (R04537, EC 4.2.1.59). Catalysed by 3-hydroxyacyl-[acyl-carrier-protein] dehydratase: 109804696, 109804876.
12. trans-Oct-2-enoyl-[acp] => Octanoyl-[acp]. Octanoyl-[acp] + NAD+ <=> trans-Oct-2-enoyl-[acp] + NADH + H+ (R04958, EC 1.3.1.9). Catalysed by enoyl-[acyl-carrier protein] reductase I: MOD1, 109814288. Alternatively: Octanoyl-[acp] + NADP+ <=> trans-Oct-2-enoyl-[acp] + NADPH + H+ (R04959, EC 1.3.1.10, 1.3.1.-). Catalysed by enoyl-[acyl-carrier protein] reductase I: MOD1, 109814288; mitochondrial enoyl-[acyl-carrier protein] reductase / trans-2-enoyl-CoA reductase: 109806424.
13. Octanoyl-[acp] + Malonyl-[acyl-carrier protein] => 3-Oxodecanoyl-[acp]. Octanoyl-[acp] + Malonyl-[acyl-carrier protein] <=> 3-Oxodecanoyl-[acp] + CO2 + Acyl-carrier protein (R04960, EC 2.3.1.179). Catalysed by 3-oxoacyl-[acyl-carrier-protein] synthase II: 109792397, 109808112, 109808574, KASI, 109818473.
14. 3-Oxodecanoyl-[acp] => (3R)-3-Hydroxydecanoyl-[acyl-carrier protein]. (3R)-3-Hydroxydecanoyl-[acyl-carrier protein] + NADP+ <=> 3-Oxodecanoyl-[acp] + NADPH (R04534, EC 1.1.1.100). Catalysed by 3-oxoacyl-[acyl-carrier protein] reductase: 109802090, 109802822, 109803613, 109810737.
15. (3R)-3-Hydroxydecanoyl-[acyl-carrier protein] => trans-Dec-2-enoyl-[acp]. (3R)-3-Hydroxydecanoyl-[acyl-carrier protein] <=> trans-Dec-2-enoyl-[acp] + H2O (R04535, EC 4.2.1.59). Catalysed by 3-hydroxyacyl-[acyl-carrier-protein] dehydratase: 109804696, 109804876.
16. trans-Dec-2-enoyl-[acp] => Decanoyl-[acp]. Decanoyl-[acp] + NAD+ <=> trans-Dec-2-enoyl-[acp] + NADH + H+ (R04961, EC 1.3.1.9). Catalysed by enoyl-[acyl-carrier protein] reductase I: MOD1, 109814288. Alternatively: Decanoyl-[acp] + NADP+ <=> trans-Dec-2-enoyl-[acp] + NADPH + H+ (R04962, EC 1.3.1.10, 1.3.1.-). Catalysed by enoyl-[acyl-carrier protein] reductase I: MOD1, 109814288; mitochondrial enoyl-[acyl-carrier protein] reductase / trans-2-enoyl-CoA reductase: 109806424.
17. Decanoyl-[acp] + Malonyl-[acyl-carrier protein] => 3-Oxododecanoyl-[acp]. Decanoyl-[acp] + Malonyl-[acyl-carrier protein] <=> 3-Oxododecanoyl-[acp] + CO2 + Acyl-carrier protein (R04963, EC 2.3.1.179). Catalysed by 3-oxoacyl-[acyl-carrier-protein] synthase II: 109792397, 109808112, 109808574, KASI, 109818473.
18. 3-Oxododecanoyl-[acp] => (3R)-3-Hydroxydodecanoyl-[acyl-carrier protein]. (3R)-3-Hydroxydodecanoyl-[acyl-carrier protein] + NADP+ <=> 3-Oxododecanoyl-[acp] + NADPH + H+ (R04964, EC 1.1.1.100). Catalysed by 3-oxoacyl-[acyl-carrier protein] reductase: 109802090, 109802822, 109803613, 109810737.
19. (3R)-3-Hydroxydodecanoyl-[acyl-carrier protein] => trans-Dodec-2-enoyl-[acp]. (3R)-3-Hydroxydodecanoyl-[acyl-carrier protein] <=> trans-Dodec-2-enoyl-[acp] + H2O (R04965, EC 4.2.1.59). Catalysed by 3-hydroxyacyl-[acyl-carrier-protein] dehydratase: 109804696, 109804876.
20. trans-Dodec-2-enoyl-[acp] => Dodecanoyl-[acyl-carrier protein]. Dodecanoyl-[acyl-carrier protein] + NAD+ <=> trans-Dodec-2-enoyl-[acp] + NADH + H+ (R04724, EC 1.3.1.9). Catalysed by enoyl-[acyl-carrier protein] reductase I: MOD1, 109814288. Alternatively: Dodecanoyl-[acyl-carrier protein] + NADP+ <=> trans-Dodec-2-enoyl-[acp] + NADPH + H+ (R04725, EC 1.3.1.10, 1.3.1.-). Catalysed by enoyl-[acyl-carrier protein] reductase I: MOD1, 109814288; mitochondrial enoyl-[acyl-carrier protein] reductase / trans-2-enoyl-CoA reductase: 109806424.
21. Dodecanoyl-[acyl-carrier protein] + Malonyl-[acyl-carrier protein] => 3-Oxotetradecanoyl-[acp]. Dodecanoyl-[acyl-carrier protein] + Malonyl-[acyl-carrier protein] <=> 3-Oxotetradecanoyl-[acp] + CO2 + Acyl-carrier protein (R04726, EC 2.3.1.179). Catalysed by 3-oxoacyl-[acyl-carrier-protein] synthase II: 109792397, 109808112, 109808574, KASI, 109818473.
22. 3-Oxotetradecanoyl-[acp] => (3R)-3-Hydroxytetradecanoyl-[acyl-carrier protein]. (3R)-3-Hydroxytetradecanoyl-[acyl-carrier protein] + NADP+ <=> 3-Oxotetradecanoyl-[acp] + NADPH + H+ (R04566, EC 1.1.1.100). Catalysed by 3-oxoacyl-[acyl-carrier protein] reductase: 109802090, 109802822, 109803613, 109810737.
23. (3R)-3-Hydroxytetradecanoyl-[acyl-carrier protein] => trans-Tetradec-2-enoyl-[acp]. (3R)-3-Hydroxytetradecanoyl-[acyl-carrier protein] <=> trans-Tetradec-2-enoyl-[acp] + H2O (R04568, EC 4.2.1.59). Catalysed by 3-hydroxyacyl-[acyl-carrier-protein] dehydratase: 109804696, 109804876.
24. trans-Tetradec-2-enoyl-[acp] => Tetradecanoyl-[acp]. Tetradecanoyl-[acp] + NAD+ <=> trans-Tetradec-2-enoyl-[acp] + NADH + H+ (R04966, EC 1.3.1.9). Catalysed by enoyl-[acyl-carrier protein] reductase I: MOD1, 109814288. Alternatively: Tetradecanoyl-[acp] + NADP+ <=> trans-Tetradec-2-enoyl-[acp] + NADPH + H+ (R04967, EC 1.3.1.10, 1.3.1.-). Catalysed by enoyl-[acyl-carrier protein] reductase I: MOD1, 109814288; mitochondrial enoyl-[acyl-carrier protein] reductase / trans-2-enoyl-CoA reductase: 109806424.
25. Tetradecanoyl-[acp] + Malonyl-[acyl-carrier protein] => 3-Oxohexadecanoyl-[acp]. Tetradecanoyl-[acp] + Malonyl-[acyl-carrier protein] <=> 3-Oxohexadecanoyl-[acp] + CO2 + Acyl-carrier protein (R04968, EC 2.3.1.179). Catalysed by 3-oxoacyl-[acyl-carrier-protein] synthase II: 109792397, 109808112, 109808574, KASI, 109818473.
26. 3-Oxohexadecanoyl-[acp] => (3R)-3-Hydroxypalmitoyl-[acyl-carrier protein]. (3R)-3-Hydroxypalmitoyl-[acyl-carrier protein] + NADP+ <=> 3-Oxohexadecanoyl-[acp] + NADPH + H+ (R04543, EC 1.1.1.100). Catalysed by 3-oxoacyl-[acyl-carrier protein] reductase: 109802090, 109802822, 109803613, 109810737.
27. (3R)-3-Hydroxypalmitoyl-[acyl-carrier protein] => trans-Hexadec-2-enoyl-[acp]. (3R)-3-Hydroxypalmitoyl-[acyl-carrier protein] <=> trans-Hexadec-2-enoyl-[acp] + H2O (R04544, EC 4.2.1.59). Catalysed by 3-hydroxyacyl-[acyl-carrier-protein] dehydratase: 109804696, 109804876.
28. trans-Hexadec-2-enoyl-[acp] => Hexadecanoyl-[acp]. Hexadecanoyl-[acp] + NAD+ <=> trans-Hexadec-2-enoyl-[acp] + NADH + H+ (R04969, EC 1.3.1.9). Catalysed by enoyl-[acyl-carrier protein] reductase I: MOD1, 109814288. Alternatively: Hexadecanoyl-[acp] + NADP+ <=> trans-Hexadec-2-enoyl-[acp] + NADPH + H+ (R04970, EC 1.3.1.10, 1.3.1.-). Catalysed by enoyl-[acyl-carrier protein] reductase I: MOD1, 109814288; mitochondrial enoyl-[acyl-carrier protein] reductase / trans-2-enoyl-CoA reductase: 109806424.

## beta-Oxidation (module M00087, complete in this genome)
1. Palmitoyl-CoA => trans-Hexadec-2-enoyl-CoA. Palmitoyl-CoA + FAD <=> trans-Hexadec-2-enoyl-CoA + FADH2 (R01279, EC 1.3.3.6, 1.3.8.7). Catalysed by acyl-CoA oxidase: 109800244, 109809855, 109810587, 109813631, ACX4 (109815394), ACX2 (109816357); acyl-CoA dehydrogenase: IBR3 (109807681).
2. trans-Hexadec-2-enoyl-CoA <=> (S)-3-Hydroxyhexadecanoyl-CoA. (S)-3-Hydroxyhexadecanoyl-CoA <=> trans-Hexadec-2-enoyl-CoA + H2O (R04738, EC 4.2.1.17). Catalysed by enoyl-CoA hydratase: ECHIA (109808378); enoyl-CoA hydratase/3-hydroxyacyl-CoA dehydrogenase: AIM1 (109800067), 109807955, 109809413.
3. (S)-3-Hydroxyhexadecanoyl-CoA <=> 3-Oxopalmitoyl-CoA. (S)-3-Hydroxyhexadecanoyl-CoA + NAD+ <=> 3-Oxopalmitoyl-CoA + NADH + H+ (R04737, EC 1.1.1.211, 1.1.1.35). Catalysed by enoyl-CoA hydratase/3-hydroxyacyl-CoA dehydrogenase: AIM1, 109807955, 109809413.
4. 3-Oxopalmitoyl-CoA <=> Tetradecanoyl-CoA + Acetyl-CoA. Tetradecanoyl-CoA + Acetyl-CoA <=> CoA + 3-Oxopalmitoyl-CoA (R03991, EC 2.3.1.16). Catalysed by acetyl-CoA acyltransferase 1: 109800286, 109812354.
5. Tetradecanoyl-CoA => trans-Tetradec-2-enoyl-CoA. Tetradecanoyl-CoA + FAD <=> trans-Tetradec-2-enoyl-CoA + FADH2 (R03990, EC 1.3.3.6, 1.3.8.7). Catalysed by acyl-CoA oxidase: 109800244, 109809855, 109810587, 109813631, ACX4, ACX2; acyl-CoA dehydrogenase: IBR3.
6. trans-Tetradec-2-enoyl-CoA <=> (S)-3-Hydroxytetradecanoyl-CoA. (S)-3-Hydroxytetradecanoyl-CoA <=> trans-Tetradec-2-enoyl-CoA + H2O (R04740, EC 4.2.1.17). Catalysed by enoyl-CoA hydratase: ECHIA; enoyl-CoA hydratase/3-hydroxyacyl-CoA dehydrogenase: AIM1, 109807955, 109809413.
7. (S)-3-Hydroxytetradecanoyl-CoA <=> 3-Oxotetradecanoyl-CoA. (S)-3-Hydroxytetradecanoyl-CoA + NAD+ <=> 3-Oxotetradecanoyl-CoA + NADH (R04739, EC 1.1.1.211, 1.1.1.35). Catalysed by enoyl-CoA hydratase/3-hydroxyacyl-CoA dehydrogenase: AIM1, 109807955, 109809413.
8. 3-Oxotetradecanoyl-CoA <=> Lauroyl-CoA + Acetyl-CoA. Lauroyl-CoA + Acetyl-CoA <=> CoA + 3-Oxotetradecanoyl-CoA (R03858, EC 2.3.1.16). Catalysed by acetyl-CoA acyltransferase 1: 109800286, 109812354.
9. Lauroyl-CoA => 2-trans-Dodecenoyl-CoA. Lauroyl-CoA + FAD <=> 2-trans-Dodecenoyl-CoA + FADH2 (R03857, EC 1.3.3.6, 1.3.8.7). Catalysed by acyl-CoA oxidase: 109800244, 109809855, 109810587, 109813631, ACX4, ACX2; acyl-CoA dehydrogenase: IBR3.
10. 2-trans-Dodecenoyl-CoA <=> (S)-3-Hydroxydodecanoyl-CoA. (S)-3-Hydroxydodecanoyl-CoA <=> 2-trans-Dodecenoyl-CoA + H2O (R04170, EC 4.2.1.17). Catalysed by enoyl-CoA hydratase: ECHIA; enoyl-CoA hydratase/3-hydroxyacyl-CoA dehydrogenase: AIM1, 109807955, 109809413.
11. (S)-3-Hydroxydodecanoyl-CoA <=> 3-Oxododecanoyl-CoA. (S)-3-Hydroxydodecanoyl-CoA + NAD+ <=> 3-Oxododecanoyl-CoA + NADH + H+ (R04741, EC 1.1.1.211, 1.1.1.35). Catalysed by enoyl-CoA hydratase/3-hydroxyacyl-CoA dehydrogenase: AIM1, 109807955, 109809413.
12. 3-Oxododecanoyl-CoA <=> Decanoyl-CoA + Acetyl-CoA. Decanoyl-CoA + Acetyl-CoA <=> CoA + 3-Oxododecanoyl-CoA (R04742, EC 2.3.1.16). Catalysed by acetyl-CoA acyltransferase 1: 109800286, 109812354.
13. Decanoyl-CoA => trans-Dec-2-enoyl-CoA. Decanoyl-CoA + FAD <=> trans-Dec-2-enoyl-CoA + FADH2 (R04754, EC 1.3.3.6, 1.3.8.7). Catalysed by acyl-CoA oxidase: 109800244, 109809855, 109810587, 109813631, ACX4, ACX2; acyl-CoA dehydrogenase: IBR3.
14. trans-Dec-2-enoyl-CoA <=> (S)-Hydroxydecanoyl-CoA. (S)-Hydroxydecanoyl-CoA <=> trans-Dec-2-enoyl-CoA + H2O (R04744, EC 4.2.1.17). Catalysed by enoyl-CoA hydratase: ECHIA; enoyl-CoA hydratase/3-hydroxyacyl-CoA dehydrogenase: AIM1, 109807955, 109809413.
15. (S)-Hydroxydecanoyl-CoA <=> 3-Oxodecanoyl-CoA. (S)-Hydroxydecanoyl-CoA + NAD+ <=> 3-Oxodecanoyl-CoA + NADH + H+ (R04743, EC 1.1.1.211, 1.1.1.35). Catalysed by enoyl-CoA hydratase/3-hydroxyacyl-CoA dehydrogenase: AIM1, 109807955, 109809413.
16. 3-Oxodecanoyl-CoA <=> Octanoyl-CoA + Acetyl-CoA. Octanoyl-CoA + Acetyl-CoA <=> CoA + 3-Oxodecanoyl-CoA (R03778, EC 2.3.1.16). Catalysed by acetyl-CoA acyltransferase 1: 109800286, 109812354.
17. Octanoyl-CoA => trans-Oct-2-enoyl-CoA. Octanoyl-CoA + FAD <=> trans-Oct-2-enoyl-CoA + FADH2 (R03777, EC 1.3.3.6, 1.3.8.7). Catalysed by acyl-CoA oxidase: 109800244, 109809855, 109810587, 109813631, ACX4, ACX2; acyl-CoA dehydrogenase: IBR3.
18. trans-Oct-2-enoyl-CoA <=> (S)-3-Hydroxyoctanoyl-CoA. (S)-3-Hydroxyoctanoyl-CoA <=> trans-Oct-2-enoyl-CoA + H2O (R04746, EC 4.2.1.17). Catalysed by enoyl-CoA hydratase: ECHIA; enoyl-CoA hydratase/3-hydroxyacyl-CoA dehydrogenase: AIM1, 109807955, 109809413.
19. (S)-3-Hydroxyoctanoyl-CoA <=> 3-Oxooctanoyl-CoA. (S)-3-Hydroxyoctanoyl-CoA + NAD+ <=> 3-Oxooctanoyl-CoA + NADH + H+ (R04745, EC 1.1.1.211, 1.1.1.35). Catalysed by enoyl-CoA hydratase/3-hydroxyacyl-CoA dehydrogenase: AIM1, 109807955, 109809413.
20. 3-Oxooctanoyl-CoA <=> Hexanoyl-CoA + Acetyl-CoA. Hexanoyl-CoA + Acetyl-CoA <=> CoA + 3-Oxooctanoyl-CoA (R04747, EC 2.3.1.16). Catalysed by acetyl-CoA acyltransferase 1: 109800286, 109812354.
21. Hexanoyl-CoA => trans-Hex-2-enoyl-CoA. Hexanoyl-CoA + FAD <=> trans-Hex-2-enoyl-CoA + FADH2 (R04751, EC 1.3.3.6, 1.3.8.7). Catalysed by acyl-CoA oxidase: 109800244, 109809855, 109810587, 109813631, ACX4, ACX2; acyl-CoA dehydrogenase: IBR3.
22. trans-Hex-2-enoyl-CoA <=> (S)-Hydroxyhexanoyl-CoA. (S)-Hydroxyhexanoyl-CoA <=> trans-Hex-2-enoyl-CoA + H2O (R04749, EC 4.2.1.17). Catalysed by enoyl-CoA hydratase: ECHIA; enoyl-CoA hydratase/3-hydroxyacyl-CoA dehydrogenase: AIM1, 109807955, 109809413.
23. (S)-Hydroxyhexanoyl-CoA <=> 3-Oxohexanoyl-CoA. (S)-Hydroxyhexanoyl-CoA + NAD+ <=> 3-Oxohexanoyl-CoA + NADH + H+ (R04748, EC 1.1.1.211, 1.1.1.35). Catalysed by enoyl-CoA hydratase/3-hydroxyacyl-CoA dehydrogenase: AIM1, 109807955, 109809413.
24. 3-Oxohexanoyl-CoA <=> Butanoyl-CoA + Acetyl-CoA. Acetyl-CoA + Butanoyl-CoA <=> CoA + 3-Oxohexanoyl-CoA (R01177, EC 2.3.1.16, 2.3.1.9). Catalysed by acetyl-CoA C-acetyltransferase: 109811393, 109814357; acetyl-CoA acyltransferase 1: 109800286, 109812354.
25. Butanoyl-CoA <=> Crotonoyl-CoA. Butanoyl-CoA + FAD <=> FADH2 + Crotonoyl-CoA (R01175, EC 1.3.3.6, 1.3.8.7). Catalysed by acyl-CoA oxidase: 109800244, 109809855, 109810587, 109813631, ACX4, ACX2; acyl-CoA dehydrogenase: IBR3.
26. Crotonoyl-CoA <=> (S)-3-Hydroxybutanoyl-CoA. (S)-3-Hydroxybutanoyl-CoA <=> Crotonoyl-CoA + H2O (R03026, EC 4.2.1.17). Catalysed by enoyl-CoA hydratase: ECHIA; enoyl-CoA hydratase/3-hydroxyacyl-CoA dehydrogenase: AIM1, 109807955, 109809413.
27. (S)-3-Hydroxybutanoyl-CoA <=> Acetoacetyl-CoA. (S)-3-Hydroxybutanoyl-CoA + NAD+ <=> Acetoacetyl-CoA + NADH + H+ (R01975, EC 1.1.1.35). Catalysed by enoyl-CoA hydratase/3-hydroxyacyl-CoA dehydrogenase: AIM1, 109807955, 109809413.
28. Acetoacetyl-CoA <=> Acetyl-CoA. 2 Acetyl-CoA <=> CoA + Acetoacetyl-CoA (R00238, EC 2.3.1.16, 2.3.1.9). Catalysed by acetyl-CoA C-acetyltransferase: 109811393, 109814357; acetyl-CoA acyltransferase 1: 109800286, 109812354.

## Fatty acid biosynthesis, initiation (module M00082, complete in this genome)
1. Acetyl-CoA => Malonyl-CoA. ATP + Acetyl-CoA + HCO3- <=> ADP + Orthophosphate + Malonyl-CoA (R00742, EC 6.4.1.2). Catalysed by acetyl-CoA carboxylase, biotin carboxylase subunit: CAC2 (109799596); acetyl-CoA carboxylase carboxyl transferase subunit alpha: 109802951, CAC3 (109815065); acetyl-CoA carboxylase carboxyl transferase subunit beta: accD (29293588); acetyl-CoA carboxylase biotin carboxyl carrier protein: 109788422, 109788423, 109788427, 109801759, 109802161, 109804905; acetyl-CoA carboxylase / biotin carboxylase 1: 109810760.
2. Malonyl-CoA => Malonyl-[acyl-carrier protein]. Malonyl-CoA + Acyl-carrier protein <=> CoA + Malonyl-[acyl-carrier protein] (R01626, EC 2.3.1.39). Catalysed by [acyl-carrier-protein] S-malonyltransferase: EMB3147 (109796170).
3. From the substrate of step 1: Acetyl-CoA => Acetyl-[acyl-carrier protein]. Reaction R01624. No gene is listed for this step.
4. Acetyl-[acyl-carrier protein] + Malonyl-[acyl-carrier protein] => Acetoacetyl-[acp]. Reaction R04355 (109792397, 109808112, 109808574, KASI, 109818473), as in step 1 of module M00083.
* Alternative to steps 3-4: Acetyl-CoA + Malonyl-[acyl-carrier protein] => Acetoacetyl-[acp]. Acetyl-CoA + Malonyl-[acyl-carrier protein] <=> Acetoacetyl-[acp] + CoA + CO2 (R10707, EC 2.3.1.180). Catalysed by 3-oxoacyl-[acyl-carrier-protein] synthase III: 109812652, 109818257.

## beta-Oxidation, peroxisome, VLCFA (module M00861, partly present)
1. (6Z,9Z,12Z,15Z,18Z,21Z)-Tetracosahexaenoyl-CoA => (2E,6Z,9Z,12Z,15Z,18Z,21Z)-Tetracosaheptaenoyl-CoA. (6Z,9Z,12Z,15Z,18Z,21Z)-Tetracosahexaenoyl-CoA + Oxygen <=> (2E,6Z,9Z,12Z,15Z,18Z,21Z)-Tetracosaheptaenoyl-CoA + Hydrogen peroxide (R07934, EC 1.3.3.6). Catalysed by acyl-CoA oxidase: 109800244, 109809855, 109810587, 109813631, ACX4, ACX2.
2. (2E,6Z,9Z,12Z,15Z,18Z,21Z)-Tetracosaheptaenoyl-CoA => (3R,6Z,9Z,12Z,15Z,18Z,21Z)-3-Hydroxytetracosahexaenoyl-CoA. Reaction R07935. No gene is listed for this step.
3. (3R,6Z,9Z,12Z,15Z,18Z,21Z)-3-Hydroxytetracosahexaenoyl-CoA => (6Z,9Z,12Z,15Z,18Z,21Z)-3-Oxotetracosahexaenoyl-CoA. Reaction R07936. No gene is listed for this step.
4. (6Z,9Z,12Z,15Z,18Z,21Z)-3-Oxotetracosahexaenoyl-CoA => (4Z,7Z,10Z,13Z,16Z,19Z)-Docosahexaenoyl-CoA. (4Z,7Z,10Z,13Z,16Z,19Z)-Docosahexaenoyl-CoA + Acetyl-CoA <=> CoA + (6Z,9Z,12Z,15Z,18Z,21Z)-3-Oxotetracosahexaenoyl-CoA (R07937, EC 2.3.1.16). Catalysed by acetyl-CoA acyltransferase 1: 109800286, 109812354.
5. New starting compound: (6Z,9Z,12Z,15Z,18Z)-Tetracosapentaenoyl-CoA => (2E,6Z,9Z,12Z,15Z,18Z)-Tetracosahexaenoyl-CoA. (6Z,9Z,12Z,15Z,18Z)-Tetracosapentaenoyl-CoA + Oxygen <=> (2E,6Z,9Z,12Z,15Z,18Z)-Tetracosahexaenoyl-CoA + Hydrogen peroxide (R07950, EC 1.3.3.6). Catalysed by acyl-CoA oxidase: 109800244, 109809855, 109810587, 109813631, ACX4, ACX2.
6. (2E,6Z,9Z,12Z,15Z,18Z)-Tetracosahexaenoyl-CoA => (3R,6Z,9Z,12Z,15Z,18Z)-3-Hydroxytetracosapentaenoyl-CoA. Reaction R07951. No gene is listed for this step.
7. (3R,6Z,9Z,12Z,15Z,18Z)-3-Hydroxytetracosapentaenoyl-CoA => (6Z,9Z,12Z,15Z,18Z)-3-Oxotetracosapentaenoyl-CoA. Reaction R07952. No gene is listed for this step.
8. (6Z,9Z,12Z,15Z,18Z)-3-Oxotetracosapentaenoyl-CoA => (4Z,7Z,10Z,13Z,16Z)-Docosapentaenoyl-CoA. (4Z,7Z,10Z,13Z,16Z)-Docosapentaenoyl-CoA + Acetyl-CoA <=> CoA + (6Z,9Z,12Z,15Z,18Z)-3-Oxotetracosapentaenoyl-CoA (R07953, EC 2.3.1.16). Catalysed by acetyl-CoA acyltransferase 1: 109800286, 109812354.

## Further reactions
* trans-Hex-2-enoyl-CoA => Hexanoyl-CoA. trans-Hex-2-enoyl-CoA + NADPH + H+ <=> Hexanoyl-CoA + NADP+ (R06985, EC 1.3.1.38). Catalysed by mitochondrial enoyl-[acyl-carrier protein] reductase / trans-2-enoyl-CoA reductase: 109806424.
* trans-Oct-2-enoyl-CoA => Octanoyl-CoA. Octanoyl-CoA + NADP+ <=> trans-Oct-2-enoyl-CoA + NADPH + H+ (R03776, EC 1.3.1.38). Catalysed by mitochondrial enoyl-[acyl-carrier protein] reductase / trans-2-enoyl-CoA reductase: 109806424.
* trans-Dec-2-enoyl-CoA => Decanoyl-CoA. Decanoyl-CoA + NADP+ <=> trans-Dec-2-enoyl-CoA + NADPH + H+ (R04753, EC 1.3.1.38). Catalysed by mitochondrial enoyl-[acyl-carrier protein] reductase / trans-2-enoyl-CoA reductase: 109806424.
* 2-trans-Dodecenoyl-CoA => Lauroyl-CoA. Lauroyl-CoA + NADP+ <=> 2-trans-Dodecenoyl-CoA + NADPH + H+ (R03856, EC 1.3.1.38). Catalysed by mitochondrial enoyl-[acyl-carrier protein] reductase / trans-2-enoyl-CoA reductase: 109806424.
* trans-Tetradec-2-enoyl-CoA => Tetradecanoyl-CoA. Tetradecanoyl-CoA + NADP+ <=> trans-Tetradec-2-enoyl-CoA + NADPH + H+ (R03989, EC 1.3.1.38). Catalysed by mitochondrial enoyl-[acyl-carrier protein] reductase / trans-2-enoyl-CoA reductase: 109806424.
* trans-Hexadec-2-enoyl-CoA => Palmitoyl-CoA. Palmitoyl-CoA + NADP+ <=> trans-Hexadec-2-enoyl-CoA + NADPH + H+ (R01278, EC 1.3.1.38). Catalysed by mitochondrial enoyl-[acyl-carrier protein] reductase / trans-2-enoyl-CoA reductase: 109806424.
* Hexadecanoic acid => Palmitoyl-CoA. ATP + Hexadecanoic acid + CoA <=> AMP + Palmitoyl-CoA + Diphosphate (R01280, EC 6.2.1.3). Catalysed by long-chain-fatty-acid---CoA ligase: 109800221, 109800629, 109801554, 109808144, 109809370, 109809571, 109810934, LACS8 (109811699), 109811711, 109814440, 109814741, LACS9 (109816069).
* Hexadecanoyl-[acp] => Hexadecanoic acid. Hexadecanoyl-[acp] + H2O <=> Acyl-carrier protein + Hexadecanoic acid (R01706, EC 3.1.2.14). Catalysed by fatty acyl-ACP thioesterase B: 109792425, 109796024, FATB (109808042), 109813179, 109818220.
* Hexadecanoyl-[acp] => 3-Oxostearoyl-[acp]. Hexadecanoyl-[acp] + Malonyl-[acyl-carrier protein] <=> 3-Oxostearoyl-[acp] + Acyl-carrier protein + CO2 (R07762, EC 2.3.1.179). Catalysed by 3-oxoacyl-[acyl-carrier-protein] synthase II: 109792397, 109808112, 109808574, KASI, 109818473.
* 3-Oxostearoyl-[acp] => (3R)-3-Hydroxyoctadecanoyl-[acyl-carrier protein]. 3-Oxostearoyl-[acp] + NADPH + H+ <=> (3R)-3-Hydroxyoctadecanoyl-[acyl-carrier protein] + NADP+ (R07763, EC 1.1.1.100). Catalysed by 3-oxoacyl-[acyl-carrier protein] reductase: 109802090, 109802822, 109803613, 109810737.
* (3R)-3-Hydroxyoctadecanoyl-[acyl-carrier protein] => (2E)-Octadecenoyl-[acp]. (3R)-3-Hydroxyoctadecanoyl-[acyl-carrier protein] <=> (2E)-Octadecenoyl-[acp] + H2O (R07764, EC 2.3.1.-, 4.2.1.-). Catalysed by 3-hydroxyacyl-[acyl-carrier-protein] dehydratase: 109804696, 109804876.
* (2E)-Octadecenoyl-[acp] => Octadecanoyl-[acyl-carrier protein]. (2E)-Octadecenoyl-[acp] + NADH + H+ <=> Octadecanoyl-[acyl-carrier protein] + NAD+ (R07765, EC 1.3.1.9). Catalysed by enoyl-[acyl-carrier protein] reductase I: MOD1, 109814288.
* Links Octadecanoyl-[acyl-carrier protein] and Oleoyl-[acyl-carrier protein]. Octadecanoyl-[acyl-carrier protein] + 2 Reduced ferredoxin + Oxygen + 2 H+ <=> Oleoyl-[acyl-carrier protein] + 2 Oxidized ferredoxin + 2 H2O (R03370, EC 1.14.19.2). Catalysed by acyl-[acyl-carrier protein] desaturase: 109791669, 109801125, 109801153, 109809188, 109814548.
* Palmitoyl-CoA => Hexadecanoic acid. Palmitoyl-CoA + H2O <=> CoA + Hexadecanoic acid (R01274, EC 3.1.2.22). Catalysed by palmitoyl-protein thioesterase: 109792058, 109801209.
* 3-Oxostearoyl-CoA => 3-Hydroxyoctadecanoyl-CoA. 3-Oxostearoyl-CoA + NADPH + H+ <=> 3-Hydroxyoctadecanoyl-CoA + NADP+ (R07759, EC 1.1.1.330). Catalysed by 17beta-estradiol 17-dehydrogenase / very-long-chain 3-oxoacyl-CoA reductase: 109790419, 109799655, 109800409.
* 3-Hydroxyoctadecanoyl-CoA => (2E)-Octadecenoyl-CoA. 3-Hydroxyoctadecanoyl-CoA <=> (2E)-Octadecenoyl-CoA + H2O (R07760, EC 4.2.1.134). Catalysed by very-long-chain (3R)-3-hydroxyacyl-CoA dehydratase: 109798479, 109801425, 109818376.
* (2E)-Octadecenoyl-CoA => Stearoyl-CoA. (2E)-Octadecenoyl-CoA + NADPH + H+ <=> Stearoyl-CoA + NADP+ (R07761, EC 1.3.1.93). Catalysed by very-long-chain enoyl-CoA reductase: CER10 (109795557).
* Links Oleoyl-CoA and Linoleoyl-CoA. Oleoyl-CoA + 2 Ferrocytochrome b5 + Oxygen + 2 H+ <=> Linoleoyl-CoA + 2 Ferricytochrome b5 + 2 H2O (R11043, EC 1.14.19.6). Catalysed by omega-6 fatty acid desaturase / acyl-lipid omega-6 desaturase (Delta-12 desaturase): 109794836, 109795239, 109796052, 109796649.
* Malonate => Malonyl-CoA. ATP + Malonate + CoA <=> AMP + Diphosphate + Malonyl-CoA (R12300, EC 6.2.1.76, 6.2.1.-). Catalysed by malonyl-CoA/methylmalonyl-CoA synthetase: AAE13 (109808002).

## Modules complete in this genome
* beta-Oxidation, acyl-CoA synthesis (M00086)
* Fatty acid elongation in endoplasmic reticulum (M00415)
* Fatty acid biosynthesis, initiation (M00082)
* Fatty acid biosynthesis, elongation (M00083)
* beta-Oxidation (M00087)
